Pathway: Peroxisome - Enterobacter kobei DSM 13645
KEGG pathway ekb04146
Organism: Enterobacter kobei DSM 13645 (Prokaryotes > Bacteria > Enterobacteria > Enterobacter)
Derived from the reference map by orthology, which does not show that the pathway is active here.
Class: Cellular Processes > Transport and catabolism

Peroxisomes are essential organelles that play a key role in redox signalling and lipid homeostasis. They contribute to many crucial metabolic processes such as fatty acid oxidation, biosynthesis of ether lipids and free radical detoxification. The biogenesis of peroxisomes starts with the early peroxins PEX3, PEX16 and PEX19 and proceeds via several steps. The import of membrane proteins into peroxisomes needs PEX19 for recognition, targeting and insertion via docking at PEX3. Matrix proteins in the cytosol are recognized by peroxisomal targeting signals (PTS) and transported to the docking complex at the peroxisomal membrane. Peroxisomes' deficiencies lead to severe and often fatal inherited peroxisomal disorders (PD). PDs are usually classified in two groups. The first group is disorders of peroxisome biogenesis which include Zellweger syndrome, and the second group is single peroxisomal enzyme deficiencies.

Genes:
  nudC (BFV64_01005): NADH pyrophosphatase [K03426; EC 3.6.1.22]
  BFV64_08910: NADP-dependent isocitrate dehydrogenase [K00031; EC 1.1.1.42]
  BFV64_09185: catalase HPII [K03781; EC 1.11.1.6]
  BFV64_09645: superoxide dismutase [K04564; EC 1.15.1.1]
  BFV64_09695: superoxide dismutase [K04565; EC 1.15.1.1]
  BFV64_13460: long-chain-fatty-acid--CoA ligase [K01897; EC 6.2.1.3]
  BFV64_23065: superoxide dismutase [K04564; EC 1.15.1.1]

Related pathways:
  Fatty acid degradation; Purine metabolism; Glycerophospholipid metabolism; Ether lipid metabolism; Terpenoid backbone biosynthesis
